One subsystem of SRR9222001.asm1 (Gibbons-Lab/2021_microbiome_course_data), a genome-scale metabolic model of an organism or community that the file does not name: 6 reactions.
The model file names no subsystems; reactions are grouped by the subsystem or pathway that their identifiers have in BiGG, VMH, KEGG or MetaCyc, so a group may be only a fragment of its pathway.

- Acetamide [extracellular space] → Acetamide [cytosol]. Acetamide transport, extracellular, no gene assigned.
- Biotin [cytosol] ⇌ Biotin [extracellular space]. Release of biotin across the basolatral membrane, no gene assigned.
- 2,3-Dihydroxybenzoate [cytosol] + H+ [cytosol] → 2,3-dihydroxybenzoate [extracellular space]. DH23t, no gene assigned.
- Hydroxylamine [extracellular space] → Hydroxylamine [cytosol]. HAMt, no gene assigned.
- Isovalerate [cytosol] → Isovalerate [extracellular space]. IVALt, no gene assigned.
- Thiamin [extracellular space] ⇌ Thiamin [cytosol]. Thiamine transprot (passive - red blood cell), no gene assigned.

Subsystem: Transport of unknown mechanism